human_fatty_acid_oxidation (matthiaskoenig/hepatonet2), a genome-scale metabolic model of Homo sapiens: subsystems with one or two reactions
The model file names no subsystems; reactions are grouped by the subsystem or pathway that their identifiers have in BiGG, VMH, KEGG or MetaCyc, so a group may be only a fragment of its pathway.

1. Acetyl Coa carboxylase  mitochondrial, EC 6.4.1.2
   Acetyl-CoA + ATP + Bicarbonate -> ADP + H+ + Malonyl CoA + Phosphate  (mitochondria)
   Genes: ACACB
Subsystem: Fatty acid synthesis

1. Formyl coa hydrolase, EC 3.1.2.10
   Formyl-CoA(4-) + H2O -> Coenzyme A + Formate + H+  (cytosol)
Subsystem: Redox Metabolism

1. Formate dehydrogenase, EC 1.2.1.2
   Formate + Nicotinamide adenine dinucleotide -> CO2 + Nicotinamide adenine dinucleotide - reduced  (cytosol)
   Genes: ALDH1L1
Subsystem: Methane metabolism

1. Acetyl-CoA carboxylase, EC 6.4.1.2
   Acetyl-CoA + ATP + Bicarbonate -> ADP + H+ + Malonyl CoA + Phosphate  (cytosol)
   Genes: (ACACA and ACACB) or (ACACA and ACACB) or ACACA or (ACACA and ACACB) or ACACA or ACACA or (ACACA and ACACB) or (ACACB and ACACA) or ACACA or ACACA
Subsystem: Membrane Lipid Metabolism